A KEGG organism pathway
Organism: Staphylococcus aureus subsp. aureus T0131 (MRSA) (Prokaryotes > Bacteria > Bacilli > Staphylococcus)
Derived from the reference map by orthology, which does not show that the pathway is active here.

[Genes]
* SAT0131_00549: Transcription-repair coupling factor [K03723; EC 5.6.2.4]
* SAT0131_00831: UvrABC system protein A [K03701]
* SAT0131_00830: UvrABC system protein B [K03702]
* SAT0131_01188: UvrABC system protein C [K03703]
* SAT0131_00448: UvrD/REP helicase [K03657; EC 5.6.2.4]
* SAT0131_02032: ATP-dependent DNA helicase, PcrA [K03657; EC 5.6.2.4]
* SAT0131_01792: DNA polymerase I [K02335; EC 2.7.7.7]
* SAT0131_02031: DNA ligase [K01972; EC 6.5.1.2]

The pathway described above: Nucleotide excision repair - Staphylococcus aureus subsp. aureus T0131 (MRSA)
KEGG pathway sut03420
Class: Genetic Information Processing > Replication and repair
